Lysine degradation in Acinetobacter baumannii strain 470.3352
Subsystem of iCN718 strain model 470.3352, a genome-scale metabolic model of Acinetobacter baumannii strain 470.3352. It holds 5 reactions and 4 genes.

- 2 Oxoadipate + Lipoamide C8H15NOS2 => S-Glutaryldihydrolipoamide + CO2 in the cytosol. OGDE1, encoded by ABAYE0780.
- S-Glutaryldihydrolipoamide + Coenzyme A <=> Dihydrolipoamide C8H17NOS2 + Glutaryl-CoA mitochondria in the cytosol. Glutaryl CoAdihydrolipoamide S succinyltransferase (EC 2.3.1.61), encoded by ABAYE0781.
- Glutaryl-CoA mitochondria <=> Crotonoyl-CoA + CO2 in the cytosol. GCDH, encoded by ABAYE3097.
- L-Lysine + Nicotinamide adenine dinucleotide phosphate - reduced + O2 <=> Nicotinamide adenine dinucleotide phosphate + Nhlys in the cytosol. ABSD, encoded by ABAYE1094.
- H2O + (S)-Methylmalonate semialdehyde + Nicotinamide adenine dinucleotide <=> 2 H+ + Methylmalonate + Nicotinamide adenine dinucleotide - reduced in the cytosol. ALDH_1, no gene assigned.

Genes: ABAYE0780, ABAYE0781, ABAYE3097, ABAYE1094